Folate metabolism in Escherichia coli 99 0815
Subsystem of AGORA2 Escherichia coli 99 0815, a genome-scale metabolic model of Escherichia coli 99 0815, version 2.01. It holds 29 reactions and 32 genes.

- chorismate + L-glutamine => 4-amino-4-deoxychorismate + L-glutamate in the cytosol. 4-amino-4-deoxychorismate synthase (EC 2.6.1.85), encoded by 1005433.3.2124_22.peg or 1005433.3.3895_21.peg. MetaNetX MNXR30623.
- 4-amino-4-deoxychorismate => 4-Aminobenzoate + H+ + Pyruvate in the cytosol. 4-aminobenzoate synthase (EC 4.1.3.38), encoded by 1005433.3.1333.peg. MetaNetX MNXR467.
- 2-Amino-4-hydroxy-6-hydroxymethyl-7,8-dihydropteridine + 4-Aminobenzoate => Dihydropteroate + H2O in the cytosol. dihydropteroate synthase (EC 2.5.1.15), encoded by (WP_000764731.1 or BC13_RS06600) or WP_000445231.1. MetaNetX MNXR1587.
- ATP + Dihydropteroate + L-glutamate => ADP + 7,8-Dihydrofolate + H+ + phosphate in the cytosol. dihydrofolate synthase (EC 6.3.2.12), encoded by 1005433.3.2872_11_19.peg. MetaNetX MNXR32670.
- 7,8-Dihydrofolate + NADP+ <=> Folate + NADPH in the cytosol. dihydrofolate reductase (EC 1.5.1.3), encoded by BC13_RS15225 or (WP_000624372.1 or BC13_RS23390). MetaNetX MNXR2269.
- 7,8-Dihydrofolate + H+ + NADPH <=> NADP+ + 5,6,7,8-Tetrahydrofolate in the cytosol. Dihydrofolate Reductase (EC 1.5.1.3), encoded by 1005433.3.100_12.peg. Rhea 15012; KEGG R00939; MetaNetX MNXR97401.
- 5-formyltetrahydrofolate(2-) + L-glutamate <=> H+ + N-Formyl-L-glutamate + 5,6,7,8-Tetrahydrofolate in the cytosol. 5-Formyltetrahydrofolate:L-glutamate N-formiminotransferase, encoded by BC13_RS00525 or WP_000004459.1.
- ATP + L-glutamate + 5,6,7,8-Tetrahydrofolate => ADP + H+ + phosphate + Tetrahydrofolyl-[Glu](2) in the cytosol. TetrahydrofolateL-glutamate gamma-ligase (ADP-forming) (EC 6.3.2.17), encoded by 1005433.3.2872_11_19.peg. MetaNetX MNXR82872.
- 5-Formiminotetrahydrofolate + L-glutamate <=> N-Formimidoyl-L-glutamate + H+ + 5,6,7,8-Tetrahydrofolate in the cytosol. Glutamate formiminotransferase (EC 2.1.2.5) @ Glutamate formyltransferase, encoded by BC13_RS00525 or WP_000004459.1. MetaNetX MNXR32839.
- Glycine + NAD+ + 5,6,7,8-Tetrahydrofolate => CO2 + 5,10-Methylenetetrahydrofolate + NADH + Ammonium in the cytosol. Glycine Cleavage System (EC 2.1.2.10), encoded by BC13_RS09730 or WP_001028610.1. MetaNetX MNXR83036.
- 5-Methyltetrahydrofolate + NADP+ <=> 2 H+ + 5,10-Methylenetetrahydrofolate + NADPH in the cytosol. methylenetetrahydrofolate reductase NADPH2 (EC 1.5.1.20), encoded by WP_001008791.1 or BC13_RS03040. MetaNetX MNXR3645.
- 5,10-Methylenetetrahydrofolate + NADP+ <=> 5,10-Methenyltetrahydrofolate + NADPH in the cytosol. Methylenetetrahydrofolate Dehydrogenase (NADP) (EC 1.5.1.5), encoded by BC13_RS20915 and BC13_RS20915. Rhea 22815; KEGG R01220; MetaNetX MNXR101749.
- 5-formyltetrahydrofolate(2-) + H+ <=> H2O + 5,10-Methenyltetrahydrofolate in the cytosol. aminomethyltransferase, encoded by WP_001028610.1 or BC13_RS09730. MetaNetX MNXR2272.
- H2O + 5,10-Methenyltetrahydrofolate <=> 10-Formyltetrahydrofolate + H+ in the cytosol. Methenyltetrahydrofolate Cyclohydrolase (EC 3.5.4.9), encoded by BC13_RS20915 and BC13_RS20915. Rhea 23703; KEGG R01655; MetaNetX MNXR101748.
- 10-Formyltetrahydrofolate + ATP + 4 L-glutamate => 10-formyltetrahydrofolate-[Glu](5) + ADP + 3 H2O + H+ + phosphate in the cytosol. Folylpolyglutamate Synthetase (10Fthf) (EC 6.3.2.17), encoded by BC13_RS10780 and BC13_RS10780. MetaNetX MNXR81305.
- 10-Formyltetrahydrofolate + H2O => Formate + H+ + 5,6,7,8-Tetrahydrofolate in the cytosol. formyltetrahydrofolate deformylase (EC 3.5.1.10), encoded by WP_000555853.1 or BC13_RS16995. MetaNetX MNXR2317.
- N2-Formyl-N1-(5-phospho-D-ribosyl)glycinamide + 2 H+ + 5,6,7,8-Tetrahydrofolate <=> N1-(5-Phospho-D-ribosyl)glycinamide + H2O + 5,10-Methenyltetrahydrofolate in the cytosol. rxn03005, encoded by BC13_RS09730 or WP_001028610.1.
- 2-Amino-4-hydroxy-6-hydroxymethyl-7,8-dihydropteridine diphosphate + 4-Aminobenzoate => Dihydropteroate + Diphosphate in the cytosol. dihydropteroate synthase (EC 2.5.1.15), encoded by 1005433.3.3768.peg. MetaNetX MNXR69004.
- 7,8-dihydroneopterin 3-triphosphate(4-) + 3 H2O => Dihydroneopterin + 2 H+ + 3 phosphate in the cytosol. alkaline phosphatase (Dihydroneopterin) (EC 3.1.3.1), encoded by BC13_RS21680 or WP_001685351.1. MetaNetX MNXR603.
- Dihydroneopterin => 2-Amino-4-hydroxy-6-hydroxymethyl-7,8-dihydropteridine + glycolaldehyde in the cytosol. dihydroneopterin aldolase (EC 4.1.2.25), encoded by 1005433.3.3648_7.peg. MetaNetX MNXR1567.
- 2-Amino-4-hydroxy-6-hydroxymethyl-7,8-dihydropteridine + ATP => 2-Amino-4-hydroxy-6-hydroxymethyl-7,8-dihydropteridine diphosphate + AMP + H+ in the cytosol. 2-amino-4-hydroxy-6-hydroxymethyldihydropteridine diphosphokinase (EC 2.7.6.3), encoded by 1005433.3.196.peg. MetaNetX MNXR55638.
- meso-2,6-Diaminoheptanedioate + H2O + NADP+ <=> H+ + L-2-Amino-6-oxopimelate + NADPH + Ammonium in the cytosol. Meso-diaminopimelate D-dehydrogenase (EC 1.4.1.16), encoded by 1005433.3.3420.peg. MetaNetX MNXR93769.
- 7,8-dihydroneopterin 3-triphosphate(4-) + H2O => Dihydroneopterin monophosphate + H+ + Diphosphate in the cytosol. Dihydroneopterin triphosphate pyrophosphatase (EC 3.6.1.-), no gene assigned. MetaNetX MNXR1717.
- Dihydroneopterin monophosphate + H2O => Dihydroneopterin + phosphate in the cytosol. Dihydroneopterin monophosphate dephosphorylase (EC 3.6.1.-), no gene assigned. MetaNetX MNXR1716.
- 5-formyltetrahydrofolate(2-) + ATP => ADP + 5,10-Methenyltetrahydrofolate + phosphate in the cytosol. 5-Formethyltetrahydrofolate Cyclo-Ligase (EC 6.3.3.2), encoded by WP_000192748.1 or BC13_RS07875. Rhea 10491; KEGG R02301; MetaNetX MNXR99668.
- GTP + H2O => Formamidopyrimidine nucleoside triphosphate in the cytosol. GTP 7, 8-8, 9-Dihydrolase (EC 3.5.4.16), encoded by BC13_RS11560 or (WP_001685907.1 or BC13_RS04145). MetaNetX MNXR2834.
- Formamidopyrimidine nucleoside triphosphate + H2O => 2,5-Diaminopyrimidine nucleoside triphosphate + Formate + H+ in the cytosol. Formamidopyrimidine Nucleoside Triphosphate 7, 8-8, 9-Dihydrolase (EC 3.5.4.16), encoded by BC13_RS11560 or (WP_001685907.1 or BC13_RS04145). MetaNetX MNXR85297.
- 2,5-Diaminopyrimidine nucleoside triphosphate => 2,5-Diamino-6-(5-triphosphoryl-3,4-trihydroxy-2-oxopentyl)- amino-4-oxopyrimidine in the cytosol. GTP 7, 8-8, 9-Dihydrolase (EC 3.5.4.16), encoded by BC13_RS11560 or (WP_001685907.1 or BC13_RS04145). MetaNetX MNXR74388.
- 7,8-dihydroneopterin 3-triphosphate(4-) + H2O => 2,5-Diamino-6-(5-triphosphoryl-3,4-trihydroxy-2-oxopentyl)- amino-4-oxopyrimidine in the cytosol. 2-Amino-4-Hydroxy-6- (Erythro-1, 2, 3-Trihydroxypropyl) Dihydropteridine Triphosphate 7, 8-8, 9-Dihydrolase (EC 3.5.4.16), encoded by BC13_RS11560 or (BC13_RS04145 or WP_001685907.1). MetaNetX MNXR74304.

Genes: BC13_RS00525, WP_000004459.1, 1005433.3.1333.peg, 1005433.3.2124_22.peg, 1005433.3.3895_21.peg, BC13_RS21680, WP_001685351.1, 1005433.3.3420.peg, BC13_RS15225, WP_000624372.1, BC13_RS23390, 1005433.3.100_12.peg, 1005433.3.2872_11_19.peg, 1005433.3.3648_7.peg, WP_000764731.1, BC13_RS06600, WP_000445231.1, 1005433.3.3768.peg, WP_001028610.1, BC13_RS09730, BC13_RS10780, WP_000192748.1, BC13_RS07875, WP_000555853.1, BC13_RS16995, 1005433.3.196.peg, WP_001008791.1, BC13_RS03040, BC13_RS20915, BC13_RS11560, WP_001685907.1, BC13_RS04145